1613.511 (emmamglass/ProbioticsAndWomensHealth): genome-scale metabolic model of Limosilactobacillus fermentum
File 1613.511.sbml in the GitHub repository emmamglass/ProbioticsAndWomensHealth.

The model has 1003 reactions, 1077 metabolites and 726 genes. Metabolites by compartment: cytosol 1024, extracellular 53.
The model file names no subsystems; reactions are grouped by the subsystem or pathway that their identifiers have in BiGG, VMH, KEGG or MetaCyc, so a group may be only a fragment of its pathway.

Subsystems (reactions, genes):
- Reactions with no subsystem: 105, 98
- Purine metabolism: 73, 87
- Pyrimidine metabolism: 58, 53
- Exchange and demand reactions: 54, 0
- Transport: 45, 0
- Fatty acid biosynthesis: 42, 19
- Cysteine and methionine metabolism: 25, 36
- Arginine and proline metabolism: 23, 30
- Glycolysis / Gluconeogenesis: 23, 42
- Alanine, aspartate and glutamate metabolism: 21, 29
- Metabolism of xenobiotics by cytochrome P450: 20, 6
- Ubiquinone and other terpenoid-quinone biosynthesis: 19, 20
- Glycine, serine and threonine metabolism: 18, 23
- Galactose metabolism: 18, 12
- Pentose phosphate pathway: 17, 27
- Phenylalanine metabolism: 17, 21
- Starch and sucrose metabolism: 14, 13
- One carbon pool by folate: 14, 11
- Amino sugar and nucleotide sugar metabolism: 13, 14
- Terpenoid backbone biosynthesis: 13, 11
- Nicotinate and nicotinamide metabolism: 12, 16
- Lysine biosynthesis: 12, 17
- Phenylalanine, tyrosine and tryptophan biosynthesis: 11, 16
- Folate biosynthesis: 11, 9
- Valine, leucine and isoleucine degradation: 11, 5
- Pyruvate metabolism: 10, 16
- Pantothenate and CoA biosynthesis: 10, 9
- Glycerophospholipid metabolism: 10, 11
- Riboflavin metabolism: 10, 16
- Histidine metabolism: 10, 14
- Fructose and mannose metabolism: 9, 13
- Pentose and glucuronate interconversions: 9, 10
- Thiamine metabolism: 9, 10
- Glycerolipid metabolism: 9, 14
- Porphyrin and chlorophyll metabolism: 8, 15
- Vitamin B6 metabolism: 8, 6
- Glutathione metabolism: 8, 12
- Fatty acid elongation: 8, 2
- Selenocompound metabolism: 7, 24
- Xylene degradation: 7, 5
- Drug metabolism - other enzymes: 7, 7
- Peptidoglycan biosynthesis: 7, 11
- Glyoxylate and dicarboxylate metabolism: 7, 10
- Benzoate degradation: 7, 9
- Propanoate metabolism: 6, 13
- Aminobenzoate degradation: 6, 8
- Butanoate metabolism: 6, 7
- Taurine and hypotaurine metabolism: 5, 5
- Tryptophan metabolism: 5, 4
- Citrate cycle (TCA cycle): 4, 6
- Drug metabolism - cytochrome P450: 4, 6
- Primary bile acid biosynthesis: 4, 2
- Steroid hormone biosynthesis: 4, 1
- Sulfur metabolism: 3, 3
- Tyrosine metabolism: 3, 8
- D-Alanine metabolism: 3, 5
- Nitrogen metabolism: 3, 11
- Methane metabolism: 3, 4
- beta-Alanine metabolism: 3, 3
- Styrene degradation: 3, 5
- Fatty Acid Degradation: 3, 8
- Cyanoamino acid metabolism: 3, 3
- Streptomycin biosynthesis: 3, 4
- Carotenoid biosynthesis: 3, 1
- D-Glutamine and D-glutamate metabolism: 3, 4
- Inositol phosphate metabolism: 3, 3
- Chlorocyclohexane and chlorobenzene degradation: 2, 2
- Carbon fixation in photosynthetic organisms: 2, 4
- Synthesis and degradation of ketone bodies: 2, 2
- Lipoic acid metabolism: 2, 3
- Naphthalene degradation: 2, 6
- molybdenum cofactor biosynthesis: 2, 7
- Biotin metabolism: 2, 1
- Valine, leucine and isoleucine biosynthesis: 2, 1
- Aminoacyl-tRNA biosynthesis: 2, 4
- Lipopolysaccharide biosynthesis: 2, 2
- Butirosin and neomycin biosynthesis: 2, 3
- Sphingolipid metabolism: 2, 3
- capsaicin biosynthesis: 2, 0
- pyoverdine I biosynthesis: 2, 0
- superpathway of seleno-compound metabolism: 1, 3
- pyruvate fermentation to acetate and lactate I: 1, 6
- Limonene and pinene degradation: 1, 5
- Caprolactam degradation: 1, 5
- Toluene degradation: 1, 2
- beta-alanine biosynthesis II: 1, 1
- Lysine degradation: 1, 1
- Biosynthesis of ansamycins: 1, 3
- Chloroalkane and chloroalkene degradation: 1, 6
- Retinol metabolism: 1, 5
- Biosynthesis of unsaturated fatty acids: 1, 4
- Phenylpropanoid biosynthesis: 1, 2
- ribose phosphorylation: 1, 1
- superpathway of cytosolic glycolysis (plants), pyruvate dehydrogenase and TCA cycle: 1, 1
- acetyl-CoA fermentation to butanoate II: 1, 1
- glycerol degradation V: 1, 4
- base-degraded thiamine salvage: 1, 1
- trehalose degradation I (low osmolarity): 1, 1
- citrate lyase activation: 1, 2
- C5-Branched dibasic acid metabolism: 1, 1
- lactose degradation II: 1, 2
- N-Glycan biosynthesis: 1, 2
- Phosphonate and phosphinate metabolism: 1, 1
- Carbon fixation pathways in prokaryotes: 1, 1
- Ascorbate and aldarate metabolism: 1, 1
- cyanate degradation: 1, 2
- unsaturated, even numbered fatty acid beta-oxidation: 1, 1
- Glycosphingolipid biosynthesis - ganglio series: 1, 1
- enterobacterial common antigen biosynthesis: 1, 0
- nitrate reduction I (denitrification): 1, 0
- rubber biosynthesis: 1, 0
- assimilatory sulfate reduction II: 1, 0
- Bisphenol degradation: 1, 0
- L-methionine biosynthesis IV (archaea): 1, 0
- indole-3-acetate degradation: 1, 0
- iron reduction and absorption: 1, 0
- L-lysine biosynthesis I: 1, 0
- poly(ribitol phosphate) wall teichoic acid biosynthesis I (B. subtilis): 1, 0
- 4-aminophenol degradation: 1, 0
- hydrogen production I: 1, 0
- nitrogen fixation II (flavodoxin): 1, 0
- nitrite-dependent anaerobic methane oxidation: 1, 0
- 1,3-propanediol biosynthesis (engineered): 1, 0

Biomass reaction Biomass Reaction: 0.4 Protein biosynthesis + 0.15 RNA transcription + 0.05 DNA replication + 0.05 Lipid + 0.2 Cell Wall polymer + 0.2 Cofactor Pool + 20 H2O + 20 ATP => Biomass + 20 ADP + 20 Phosphate